Biosynthesis of cofactors - Shewanella seohaensis (part 2 of 2)
KEGG pathway sseh01240
Organism: Shewanella seohaensis (Prokaryotes > Bacteria > other Gammaproteobacteria > Shewanella)
Derived from the reference map by orthology, which does not show that the pathway is active here.

## Ubiquinone biosynthesis, O2-independent, prokaryotes, chorismate (+ polyprenyl-PP) => ubiquinol (module M00989, partly present)
2) 4-Hydroxybenzoate + all-trans-Polyprenyl diphosphate => 4-Hydroxy-3-polyprenylbenzoate. Reaction R05000 (ubiA), as in step 2 of module M00117.
3) 4-Hydroxy-3-polyprenylbenzoate => 2-Polyprenylphenol. Reaction R04985 (ubiD), as in step 3 of module M00117.
4) 2-Polyprenylphenol => 2-Polyprenyl-6-hydroxyphenol. 2-Polyprenylphenol + Prephenate + Acceptor <=> 2-Polyprenyl-6-hydroxyphenol + Phenylpyruvate + CO2 + Reduced acceptor (R13439, EC 1.97.1.15). Catalysed by 2-(all-trans-polyprenyl)phenol 6-hydroxylase (prephenate) UbiU: N7V09_17960; 2-(all-trans-polyprenyl)phenol 6-hydroxylase (prephenate) UbiV: N7V09_17965.
5) 2-Polyprenyl-6-hydroxyphenol => 2-Polyprenyl-6-methoxyphenol. Reaction R08769 (ubiG), as in step 5 of module M00117.
6) 2-Polyprenyl-6-methoxyphenol => 2-Methoxy-6-all-trans-polyprenyl-1,4-benzoquinol. 2-Polyprenyl-6-methoxyphenol + Prephenate + Acceptor <=> 2-Methoxy-6-all-trans-polyprenyl-1,4-benzoquinol + Phenylpyruvate + CO2 + Reduced acceptor (R13440, EC 1.97.1.15). Catalysed by 2-(all-trans-polyprenyl)phenol 6-hydroxylase (prephenate) UbiU: N7V09_17960; 2-(all-trans-polyprenyl)phenol 6-hydroxylase (prephenate) UbiV: N7V09_17965.
7) 2-Methoxy-6-all-trans-polyprenyl-1,4-benzoquinol => 5-Methoxy-2-methyl-3-(all-trans-polyprenyl)benzene-1,4-diol. Reaction R09737 (ubiE), as in step 7 of module M00117.
8) 5-Methoxy-2-methyl-3-(all-trans-polyprenyl)benzene-1,4-diol => 3-Demethylubiquinol. 5-Methoxy-2-methyl-3-(all-trans-polyprenyl)benzene-1,4-diol + Prephenate + Acceptor <=> 3-Demethylubiquinol + Phenylpyruvate + CO2 + Reduced acceptor (R13441, EC 1.97.1.15). Catalysed by 2-(all-trans-polyprenyl)phenol 6-hydroxylase (prephenate) UbiU: N7V09_17960; 2-(all-trans-polyprenyl)phenol 6-hydroxylase (prephenate) UbiV: N7V09_17965.
9) 3-Demethylubiquinol => Ubiquinol. Reaction R12657 (ubiG), as in step 9 of module M00117.

## Thiamine biosynthesis, prokaryotes, AIR (+ DXP/tyrosine) => TMP/TPP (module M00127, partly present)
1) Sulfur-carrier protein => Adenylyl-[sulfur-carrier protein]. Sulfur-carrier protein + ATP <=> Adenylyl-[sulfur-carrier protein] + Diphosphate (R07459, EC 2.7.7.73). Catalysed by sulfur carrier protein ThiS adenylyltransferase: N7V09_13620.
2) Adenylyl-[sulfur-carrier protein] => Thiocarboxy-[sulfur-carrier protein]. Reaction R07461. No gene is listed for this step.
3) New starting compound: L-Tyrosine => Iminoglycine. L-Tyrosine + S-Adenosyl-L-methionine + Reduced acceptor <=> Iminoglycine + 4-Cresol + 5'-Deoxyadenosine + L-Methionine + Acceptor (R10246, EC 4.1.99.19). Catalysed by 2-iminoacetate synthase: thiH (N7V09_13605), hydG (N7V09_19900).
4) 1-Deoxy-D-xylulose 5-phosphate + Iminoglycine + Thiocarboxy-[sulfur-carrier protein] => 2-[(2R,5Z)-2-Carboxy-4-methylthiazol-5(2H)-ylidene]ethyl phosphate. 1-Deoxy-D-xylulose 5-phosphate + Iminoglycine + Thiocarboxy-[sulfur-carrier protein] <=> 2-[(2R,5Z)-2-Carboxy-4-methylthiazol-5(2H)-ylidene]ethyl phosphate + Sulfur-carrier protein + 2 H2O (R10247, EC 2.8.1.10). Catalysed by thiazole synthase: N7V09_13610.
5) 2-[(2R,5Z)-2-Carboxy-4-methylthiazol-5(2H)-ylidene]ethyl phosphate => 2-(2-Carboxy-4-methylthiazol-5-yl)ethyl phosphate. Reaction R09977. No gene is listed for this step.
6) New starting compound: Aminoimidazole ribotide => 4-Amino-2-methyl-5-(phosphooxymethyl)pyrimidine. Aminoimidazole ribotide + S-Adenosyl-L-methionine <=> 4-Amino-2-methyl-5-(phosphooxymethyl)pyrimidine + 5'-Deoxyadenosine + L-Methionine + Formate + CO (R03472, EC 4.1.99.17). Catalysed by phosphomethylpyrimidine synthase: thiC (N7V09_13630).
7) 4-Amino-2-methyl-5-(phosphooxymethyl)pyrimidine => 4-Amino-5-hydroxymethyl-2-methylpyrimidine diphosphate. ATP + 4-Amino-2-methyl-5-(phosphooxymethyl)pyrimidine <=> ADP + 4-Amino-5-hydroxymethyl-2-methylpyrimidine diphosphate (R04509, EC 2.7.4.7). Catalysed by hydroxymethylpyrimidine kinase / phosphomethylpyrimidine kinase / thiamine-phosphate diphosphorylase: thiE (N7V09_13625).
8) 4-Amino-5-hydroxymethyl-2-methylpyrimidine diphosphate + 2-(2-Carboxy-4-methylthiazol-5-yl)ethyl phosphate => Thiamin monophosphate. 4-Amino-5-hydroxymethyl-2-methylpyrimidine diphosphate + 2-(2-Carboxy-4-methylthiazol-5-yl)ethyl phosphate <=> Thiamin monophosphate + Diphosphate + CO2 (R10712, EC 2.5.1.3). Catalysed by hydroxymethylpyrimidine kinase / phosphomethylpyrimidine kinase / thiamine-phosphate diphosphorylase: thiE.
9) Thiamin monophosphate => Thiamin diphosphate. Reaction R00617. No gene is listed for this step.

## Tetrahydrofolate biosynthesis, mediated by ribA and trpF, GTP => THF (module M00840, partly present)
1) GTP => 2,5-Diamino-6-(5-phospho-D-ribosylamino)pyrimidin-4(3H)-one. Reaction R00425 (ribA, ribBA), as in step 1 of module M00125.
2) 2,5-Diamino-6-(5-phospho-D-ribosylamino)pyrimidin-4(3H)-one => Dihydroneopterin phosphate. Reaction R11072. No gene is listed for this step.
3) Dihydroneopterin phosphate => 7,8-Dihydroneopterin. Reaction R04621. No gene is listed for this step.
4) 7,8-Dihydroneopterin => 6-(Hydroxymethyl)-7,8-dihydropterin. 7,8-Dihydroneopterin <=> Glycolaldehyde + 6-(Hydroxymethyl)-7,8-dihydropterin (R03504, EC 4.1.2.25). Catalysed by 7,8-dihydroneopterin aldolase/epimerase/oxygenase: folB (N7V09_07870).
5) 6-(Hydroxymethyl)-7,8-dihydropterin => 6-Hydroxymethyl-7,8-dihydropterin diphosphate. ATP + 6-(Hydroxymethyl)-7,8-dihydropterin <=> AMP + 6-Hydroxymethyl-7,8-dihydropterin diphosphate (R03503, EC 2.7.6.3). Catalysed by 2-amino-4-hydroxy-6-hydroxymethyldihydropteridine diphosphokinase: folK (N7V09_06210), folK (N7V09_07875).
6) From the product of step 4: 6-(Hydroxymethyl)-7,8-dihydropterin => Dihydropteroate. 6-(Hydroxymethyl)-7,8-dihydropterin + 4-Aminobenzoate <=> Dihydropteroate + H2O (R03066, EC 2.5.1.15). Catalysed by dihydropteroate synthase: folP (N7V09_18195).
7) From the product of step 5: 6-Hydroxymethyl-7,8-dihydropterin diphosphate => Dihydropteroate. 6-Hydroxymethyl-7,8-dihydropterin diphosphate + 4-Aminobenzoate <=> Diphosphate + Dihydropteroate (R03067, EC 2.5.1.15). Catalysed by dihydropteroate synthase: folP.
8) Dihydropteroate => Dihydrofolate. Reaction R02237. No gene is listed for this step.
9) Dihydrofolate <=> Tetrahydrofolate. Tetrahydrofolate + NAD+ <=> Dihydrofolate + NADH + H+ (R00936, EC 1.5.1.3). Catalysed by dihydrofolate reductase: folA (N7V09_07160). Alternatively: Tetrahydrofolate + NADP+ <=> Dihydrofolate + NADPH + H+ (R00939, EC 1.5.1.3). Catalysed by dihydrofolate reductase: folA.

## Menaquinone biosynthesis, chorismate (+ polyprenyl-PP) => menaquinol (module M00116, partly present)
1) Chorismate <=> Isochorismate. Reaction R01717. No gene is listed for this step.
2) Isochorismate => 2-Succinyl-5-enolpyruvyl-6-hydroxy-3-cyclohexene-1-carboxylate. Isochorismate + 2-Oxoglutarate <=> 2-Succinyl-5-enolpyruvyl-6-hydroxy-3-cyclohexene-1-carboxylate + CO2 (R08165, EC 2.2.1.9). Catalysed by 2-succinyl-5-enolpyruvyl-6-hydroxy-3-cyclohexene-1-carboxylate synthase: menD (N7V09_03480).
3) 2-Succinyl-5-enolpyruvyl-6-hydroxy-3-cyclohexene-1-carboxylate => (1R,6R)-6-Hydroxy-2-succinylcyclohexa-2,4-diene-1-carboxylate. Reaction R08166. No gene is listed for this step.
4) (1R,6R)-6-Hydroxy-2-succinylcyclohexa-2,4-diene-1-carboxylate => 2-Succinylbenzoate. 2-Succinylbenzoate + H2O <=> (1R,6R)-6-Hydroxy-2-succinylcyclohexa-2,4-diene-1-carboxylate (R04031, EC 4.2.1.113). Catalysed by o-succinylbenzoate synthase: menC (N7V09_03470).
5) 2-Succinylbenzoate => 2-Succinylbenzoyl-CoA. ATP + 2-Succinylbenzoate + CoA <=> AMP + Diphosphate + 2-Succinylbenzoyl-CoA (R04030, EC 6.2.1.26). Catalysed by o-succinylbenzoate---CoA ligase: menE (N7V09_03465).
6) 2-Succinylbenzoyl-CoA => 1,4-Dihydroxy-2-naphthoyl-CoA. 2-Succinylbenzoyl-CoA <=> 1,4-Dihydroxy-2-naphthoyl-CoA + H2O (R07263, EC 4.1.3.36). Catalysed by naphthoate synthase: N7V09_02670.
7) 1,4-Dihydroxy-2-naphthoyl-CoA => 1,4-Dihydroxy-2-naphthoate. Reaction R07262. No gene is listed for this step.
8) 1,4-Dihydroxy-2-naphthoate + all-trans-Polyprenyl diphosphate => Demethylmenaquinol. Reaction R10757. No gene is listed for this step.
9) Demethylmenaquinol => Menaquinol. Demethylmenaquinol + S-Adenosyl-L-methionine <=> Menaquinol + S-Adenosyl-L-homocysteine (R09736, EC 2.1.1.163). Catalysed by demethylmenaquinone methyltransferase / 2-methoxy-6-polyprenyl-1,4-benzoquinol methylase: ubiE.

## Siroheme biosynthesis, glutamyl-tRNA => siroheme (module M00846, partly present)
1) L-Glutamyl-tRNA(Glu) => (S)-4-Amino-5-oxopentanoate. Reaction R04109. No gene is listed for this step.
2) (S)-4-Amino-5-oxopentanoate => 5-Aminolevulinate. Reaction R02272 (hemL), as in step 3 of module M00121.
3) 5-Aminolevulinate => Porphobilinogen. Reaction R00036 (hemB), as in step 4 of module M00121.
4) Porphobilinogen => Hydroxymethylbilane. Reaction R00084 (hemC), as in step 5 of module M00121.
5) Hydroxymethylbilane => Uroporphyrinogen III. Reaction R03165. No gene is listed for this step.
6) Uroporphyrinogen III => Precorrin 2. 2 S-Adenosyl-L-methionine + Uroporphyrinogen III <=> 2 S-Adenosyl-L-homocysteine + Precorrin 2 (R03194, EC 2.1.1.107). Catalysed by uroporphyrin-III C-methyltransferase: cobA (N7V09_19085); uroporphyrin-III C-methyltransferase: N7V09_00415.
7) Precorrin 2 => Sirohydrochlorin. Precorrin 2 + NAD+ <=> Sirohydrochlorin + NADH + H+ (R03947, EC 1.3.1.76). Catalysed by precorrin-2 dehydrogenase: N7V09_16145.
8) Sirohydrochlorin => Siroheme. Reaction R02864. No gene is listed for this step.

## NAD biosynthesis, aspartate => quinolinate => NAD (module M00115, partly present)
1) L-Aspartate => Iminoaspartate. L-Aspartate + Oxygen <=> Iminoaspartate + Hydrogen peroxide (R00481, EC 1.4.3.16). Catalysed by L-aspartate oxidase: nadB (N7V09_08110).
2) Iminoaspartate => Quinolinate. Reaction R04292. No gene is listed for this step.
3) Quinolinate => Nicotinate D-ribonucleotide. Nicotinate D-ribonucleotide + Diphosphate + CO2 <=> Quinolinate + 5-Phospho-alpha-D-ribose 1-diphosphate (R03348, EC 2.4.2.19). Catalysed by nicotinate-nucleotide pyrophosphorylase (carboxylating): nadC (N7V09_00225).
4) Nicotinate D-ribonucleotide => Deamino-NAD+. ATP + Nicotinate D-ribonucleotide <=> Diphosphate + Deamino-NAD+ (R03005, EC 2.7.7.18). Catalysed by nicotinate-nucleotide adenylyltransferase: nadD (N7V09_18360).
5) Deamino-NAD+ => NAD+. ATP + Deamino-NAD+ + Ammonia <=> AMP + Diphosphate + NAD+ (R00189, EC 6.3.1.5). Catalysed by NAD+ synthase: nadE (N7V09_11145).

## Biotin biosynthesis, pimeloyl-ACP/CoA => biotin (module M00123, partly present)
1) Pimeloyl-[acyl-carrier protein] => 8-Amino-7-oxononanoate. Pimeloyl-[acyl-carrier protein] + L-Alanine <=> 8-Amino-7-oxononanoate + Acyl-carrier protein + CO2 (R10124, EC 2.3.1.47). Catalysed by 8-amino-7-oxononanoate synthase: N7V09_10725.
2) New starting compound: Pimeloyl-CoA => 8-Amino-7-oxononanoate. Pimeloyl-CoA + L-Alanine <=> 8-Amino-7-oxononanoate + CoA + CO2 (R03210, EC 2.3.1.47). Catalysed by 8-amino-7-oxononanoate synthase: N7V09_10725.
3) 8-Amino-7-oxononanoate => 7,8-Diaminononanoate. Reaction R03231. No gene is listed for this step.
4) 7,8-Diaminononanoate => Dethiobiotin. ATP + 7,8-Diaminononanoate + CO2 <=> ADP + Orthophosphate + Dethiobiotin (R03182, EC 6.3.3.3). Catalysed by dethiobiotin synthetase: bioD (N7V09_10735).
5) Dethiobiotin => Biotin. Dethiobiotin + Sulfur donor + 2 S-Adenosyl-L-methionine + 2 e- + 2 H+ <=> Biotin + 2 L-Methionine + 2 5'-Deoxyadenosine (R01078, EC 2.8.1.6). Catalysed by biotin synthase: hydE (N7V09_19910).

## Pantothenate biosynthesis, valine/L-aspartate => pantothenate (module M00119, partly present)
1) L-Valine <=> 3-Methyl-2-oxobutanoic acid. L-Valine + 2-Oxoglutarate <=> 3-Methyl-2-oxobutanoic acid + L-Glutamate (R01214, EC 2.6.1.42). Catalysed by branched-chain amino acid aminotransferase: N7V09_04100.
2) 3-Methyl-2-oxobutanoic acid => 2-Dehydropantoate. 5,10-Methylenetetrahydrofolate + 3-Methyl-2-oxobutanoic acid + H2O <=> Tetrahydrofolate + 2-Dehydropantoate (R01226, EC 2.1.2.11). Catalysed by 3-methyl-2-oxobutanoate hydroxymethyltransferase: panB (N7V09_06205).
3) 2-Dehydropantoate => (R)-Pantoate. (R)-Pantoate + NADP+ <=> 2-Dehydropantoate + NADPH + H+ (R02472, EC 1.1.1.169). Catalysed by 2-dehydropantoate 2-reductase: N7V09_19480.
4) New starting compound: L-Aspartate => beta-Alanine. Reaction R00489. No gene is listed for this step.
5) (R)-Pantoate + beta-Alanine => Pantothenate. Reaction R02473. No gene is listed for this step.

## Coenzyme A biosynthesis, pantothenate => CoA (module M00120, partly present)
1) Pantothenate => D-4'-Phosphopantothenate. ATP + Pantothenate <=> ADP + D-4'-Phosphopantothenate (R03018, EC 2.7.1.33). Catalysed by type I pantothenate kinase: coaA (N7V09_01545).
2) D-4'-Phosphopantothenate => (R)-4'-Phosphopantothenoyl-L-cysteine. Reaction R04230 or R04231. No gene is listed for this step.
3) (R)-4'-Phosphopantothenoyl-L-cysteine => Pantetheine 4'-phosphate. Reaction R03269. No gene is listed for this step.
4) Pantetheine 4'-phosphate => Dephospho-CoA. ATP + Pantetheine 4'-phosphate <=> Diphosphate + Dephospho-CoA (R03035, EC 2.7.7.3). Catalysed by pantetheine-phosphate adenylyltransferase: coaD (N7V09_02820).
5) Dephospho-CoA => CoA. ATP + Dephospho-CoA <=> ADP + CoA (R00130, EC 2.7.1.24). Catalysed by dephospho-CoA kinase: coaE (N7V09_00255).

## Further reactions
Coproporphyrin III => Fe-coproporphyrin III. Fe-coproporphyrin III + 2 H+ <=> Coproporphyrin III + Fe2+ (R11329, EC 4.99.1.9). Catalysed by protoporphyrin/coproporphyrin ferrochelatase: hemH.
3-Hydroxy-L-kynurenine => 3-Hydroxyanthranilate. 3-Hydroxy-L-kynurenine + H2O <=> 3-Hydroxyanthranilate + L-Alanine (R02668, EC 3.7.1.3). Catalysed by kynureninase: N7V09_00935.
D-Glucose 1-phosphate => UDP-glucose. UTP + D-Glucose 1-phosphate <=> Diphosphate + UDP-glucose (R00289, EC 2.7.7.9). Catalysed by UTP--glucose-1-phosphate uridylyltransferase: galU (N7V09_09370).
UDP-glucose => UDP-glucuronate. UDP-glucose + H2O + 2 NAD+ <=> UDP-glucuronate + 2 NADH + 2 H+ (R00286, EC 1.1.1.22). Catalysed by UDPglucose 6-dehydrogenase: N7V09_02835.
Thiamin monophosphate => Thiamine. Thiamin monophosphate + H2O <=> Thiamine + Orthophosphate (R02135, EC 3.1.3.1). Catalysed by alkaline phosphatase: N7V09_05495, N7V09_05500, N7V09_06010.
L-Glutamine => Carbamoyl phosphate. 2 ATP + L-Glutamine + HCO3- + H2O <=> 2 ADP + Orthophosphate + L-Glutamate + Carbamoyl phosphate (R00575, EC 6.3.5.5). Catalysed by carbamoyl-phosphate synthase large subunit: carB (N7V09_18515); carbamoyl-phosphate synthase small subunit: carA (N7V09_18520).
Carbamoyl phosphate => N-Carbamoyl-L-aspartate. Carbamoyl phosphate + L-Aspartate <=> Orthophosphate + N-Carbamoyl-L-aspartate (R01397, EC 2.1.3.2). Catalysed by aspartate carbamoyltransferase catalytic subunit: N7V09_07925.
N-Carbamoyl-L-aspartate => (S)-Dihydroorotate. (S)-Dihydroorotate + H2O <=> N-Carbamoyl-L-aspartate (R01993, EC 3.5.2.3). Catalysed by dihydroorotase: pyrC (N7V09_06915).
(S)-Dihydroorotate => Orotate. (S)-Dihydroorotate + Quinone <=> Orotate + Hydroquinone (R01868, EC 1.3.5.2). Catalysed by dihydroorotate dehydrogenase: pyrD (N7V09_14330).
8-Amino-7-(carboxyamino)nonanoate => Dethiobiotin. 8-Amino-7-(carboxyamino)nonanoate + ATP <=> Dethiobiotin + ADP + Orthophosphate (R12934, EC 6.3.3.3). Catalysed by dethiobiotin synthetase: bioD.
7,8-Dihydroneopterin 3'-triphosphate => 7,8-Dihydroneopterin. 7,8-Dihydroneopterin 3'-triphosphate + 3 H2O <=> 7,8-Dihydroneopterin + 3 Orthophosphate (R04620, EC 3.1.3.1). Catalysed by alkaline phosphatase: N7V09_05495, N7V09_05500, N7V09_06010; alkaline phosphatase D: N7V09_05800.
Chorismate => 4-Amino-4-deoxychorismate. Chorismate + L-Glutamine <=> 4-Amino-4-deoxychorismate + L-Glutamate (R01716, EC 2.6.1.85). Catalysed by para-aminobenzoate synthetase component II: N7V09_20450; para-aminobenzoate synthetase component I: pabB (N7V09_11705).
4-Amino-4-deoxychorismate => 4-Aminobenzoate. 4-Amino-4-deoxychorismate <=> 4-Aminobenzoate + Pyruvate (R05553, EC 4.1.3.38). Catalysed by 4-amino-4-deoxychorismate lyase: pabC (N7V09_14445).
Phylloquinone => Phylloquinol. Phylloquinone + NADH + H+ <=> Phylloquinol + NAD+ (R03816, EC 1.6.5.2). Catalysed by NAD(P)H dehydrogenase (quinone): N7V09_02155.
Heme => Heme O. Heme + H2O + trans,trans-Farnesyl diphosphate <=> Heme O + Diphosphate (R07411, EC 2.5.1.141). Catalysed by heme o synthase: cyoE (N7V09_03145), cyoE (N7V09_03315).
Heme O => Heme A. Heme O + H2O + 2 Acceptor <=> Heme A + 2 Reduced acceptor (R07412, EC 1.17.99.9). Catalysed by heme a synthase: N7V09_03320.
4-Methyl-5-(2-phosphooxyethyl)thiazole + 4-Amino-5-hydroxymethyl-2-methylpyrimidine diphosphate => Thiamin monophosphate. 4-Amino-5-hydroxymethyl-2-methylpyrimidine diphosphate + 4-Methyl-5-(2-phosphooxyethyl)thiazole <=> Diphosphate + Thiamin monophosphate (R03223, EC 2.5.1.3). Catalysed by hydroxymethylpyrimidine kinase / phosphomethylpyrimidine kinase / thiamine-phosphate diphosphorylase: thiE.
Menaquinone => Menaquinol. Menaquinone + H+ + NADH <=> Menaquinol + NAD+ (R02964, EC 1.6.5.2). Catalysed by NAD(P)H dehydrogenase (quinone): N7V09_02155.
NAD+ => NADP+. ATP + NAD+ <=> ADP + NADP+ (R00104, EC 2.7.1.23). Catalysed by NAD+ kinase: nadK (N7V09_08695).
Dihydrofolate <=> Folate. Dihydrofolate + NAD+ <=> Folate + NADH + H+ (R02235, EC 1.5.1.3). Catalysed by dihydrofolate reductase: folA.
Folate => Tetrahydrofolate. Tetrahydrofolate + 2 NAD+ <=> Folate + 2 NADH + 2 H+ (R00937, EC 1.5.1.3). Catalysed by dihydrofolate reductase: folA.
Folate => Tetrahydrofolate. Tetrahydrofolate + 2 NADP+ <=> Folate + 2 NADPH + 2 H+ (R00940, EC 1.5.1.3). Catalysed by dihydrofolate reductase: folA.
Dihydrofolate <=> Folate. Dihydrofolate + NADP+ <=> Folate + NADPH + H+ (R02236, EC 1.5.1.3). Catalysed by dihydrofolate reductase: folA.
UDP-glucuronate <=> UDP-D-galacturonate (R01385, EC 5.1.3.6). Catalysed by UDP-glucuronate 4-epimerase: N7V09_02830.
4-Amino-5-hydroxymethyl-2-methylpyrimidine => 4-Amino-2-methyl-5-(phosphooxymethyl)pyrimidine. ATP + 4-Amino-5-hydroxymethyl-2-methylpyrimidine <=> ADP + 4-Amino-2-methyl-5-(phosphooxymethyl)pyrimidine (R03471, EC 2.7.1.49). Catalysed by hydroxymethylpyrimidine kinase / phosphomethylpyrimidine kinase / thiamine-phosphate diphosphorylase: thiE.
Enzyme N6-(dihydrolipoyl)lysine <=> Enzyme N6-(lipoyl)lysine. Enzyme N6-(dihydrolipoyl)lysine + NAD+ <=> Enzyme N6-(lipoyl)lysine + NADH + H+ (R07618, EC 1.8.1.4). Catalysed by dihydrolipoyl dehydrogenase: lpdA (N7V09_00195).
Pyridoxal <=> Pyridoxal phosphate. ATP + Pyridoxal <=> ADP + Pyridoxal phosphate (R00174, EC 2.7.1.35). Catalysed by pyridoxine kinase: pdxY (N7V09_13725).
L-Methionine => S-Adenosyl-L-methionine. Orthophosphate + Diphosphate + S-Adenosyl-L-methionine <=> ATP + L-Methionine + H2O (R00177, EC 2.5.1.6). Catalysed by S-adenosylmethionine synthetase: metK (N7V09_06460).
Cob(I)alamin => Cobamide coenzyme. ATP + Cob(I)alamin <=> Triphosphate + Cobamide coenzyme (R01492, EC 2.5.1.17). Catalysed by cob(I)alamin adenosyltransferase: cobO.
Pyridoxine <=> Pyridoxine phosphate. ATP + Pyridoxine <=> ADP + Pyridoxine phosphate (R01909, EC 2.7.1.35). Catalysed by pyridoxine kinase: pdxY.
3-(4-Hydroxyphenyl)pyruvate => Homogentisate. 3-(4-Hydroxyphenyl)pyruvate + Oxygen <=> Homogentisate + CO2 (R02521, EC 1.13.11.27). Catalysed by 4-hydroxyphenylpyruvate dioxygenase: hppD (N7V09_10920).
7,8-Dihydrobiopterin => Tetrahydrobiopterin. Tetrahydrobiopterin + NADP+ <=> 7,8-Dihydrobiopterin + NADPH + H+ (R11765, EC 1.5.1.3). Catalysed by dihydrofolate reductase: folA.

## Other genes on the map
N7V09_17955: SCP2 sterol-binding domain-containing protein [K24843]

## Modules complete in this genome
Riboflavin biosynthesis, plants and bacteria, GTP => riboflavin/FMN/FAD (M00125)
Adenine ribonucleotide biosynthesis, IMP => ADP,ATP (M00049)
Pyrimidine ribonucleotide biosynthesis, UMP => UDP/UTP,CDP/CTP (M00052)
C1-unit interconversion, prokaryotes (M00140)
Glutathione biosynthesis, glutamate => glutathione (M00118)
Pyridoxal phosphate biosynthesis, erythrose-4P => pyridoxal-P (M00124)
Lipoic acid biosynthesis, plants and bacteria, octanoyl-ACP => dihydrolipoyl-E2/H (M00881)
Molybdenum cofactor biosynthesis, GTP => molybdenum cofactor (M00880)
